Nicotinate and nicotinamide metabolism in Coxiella burnetii CbuK_Q154
Subsystem of 434924.5 (emmamglass/PATHGENN), a genome-scale metabolic model of Coxiella burnetii CbuK_Q154. It holds 14 reactions and 19 genes.
The model file names no subsystems; reactions are grouped by the subsystem or pathway that their identifiers have in BiGG, VMH, KEGG or MetaCyc, so a group may be only a fragment of its pathway.
Gene identifiers with a prefix, such as cbc:CbuK_1950, appear to be sequence matches in KEGG and can belong to other species.

- O2 + L-Aspartate => H2O2 + Iminoaspartate in the cytosol. L-Aspartate Oxidase (EC 1.4.3.16), encoded by cbc:CbuK_1950.
- Glycerone-phosphate + Iminoaspartate => 2 H2O + Phosphate + H+ + Quinolinate in the cytosol. Quinolinate Synthase (EC 2.5.1.72), encoded by saga:M5M_19155 or cbc:CbuK_1250.
- NADPH + NAD <=> NADP + NADH in the cytosol. Nad(P)(+) Transhydrogenase (B-Specific) (EC 1.6.1.1, 1.6.1.2, 1.6.1.3), encoded by cbc:CbuK_0063 or cbc:CbuK_0066 or cbu:CBU_1956.
- H2O + NAD => AMP + 2 H+ + Nicotinamide ribonucleotide in the cytosol. NAD diphosphatase (EC 3.6.1.22, 3.6.1.9), encoded by cbd:CBUD_1094 or cbu:CBU_0954.
- Nicotinamide ribonucleotide + ATP <=> NAD + PPi in the cytosol. Atp:Nicotinamide-Nucleotide Adenylyltransferase, Nucleus (EC 2.7.7.1, 2.7.7.18), encoded by vbc:C5Q97_19795 or cbd:CBUD_1509.
- H2O + Nicotinamide ribonucleotide <=> N-Ribosylnicotinamide + Phosphate in the cytosol. Nicotinamide ribonucleotide phosphohydrolase (EC 3.1.3.5), encoded by cbd:CBUD_1318 or bana:BARAN1_0251 or cbu:CBU_1671.
- H2O + Nicotinamide ribonucleotide <=> NH3 + Nicotinate ribonucleotide in the cytosol. Nicotinamide-D-ribonucleotide amidohydrolase (EC 3.5.1.42), encoded by cbu:CBU_1055.
- Nicotinate ribonucleotide + ATP => Deamido-NAD + PPi in the cytosol. Atp:Nicotinamide-Nucleotide Adenylyltransferase, Nucleus (EC 2.7.7.1, 2.7.7.18), encoded by vbc:C5Q97_19795 or cbd:CBUD_1509.
- H2O + Deamido-NAD <=> AMP + 2 H+ + Nicotinate ribonucleotide in the cytosol. Deamino-NAD+ nucleotidohydrolase (EC 3.6.1.22, 3.6.1.9), encoded by cbd:CBUD_1094 or cbu:CBU_0954.
- PPi + Nicotinate ribonucleotide <=> PRPP + Niacin in the cytosol. Nicotinate Phosphoribosyltransferase (EC 2.4.2.11), encoded by cbd:CBUD_1011 or aaxa:NCTC10138_01451.
- Nicotinamide + H2O <=> NH3 + Niacin in the cytosol. Nicotinamidase (EC 3.5.1.19, 3.5.1.4), encoded by cbc:CbuK_0806.
- H2O + Nicotinate ribonucleotide => Nicotinate D-ribonucleoside + Phosphate in the cytosol. Nicotinate D-ribonucleotide phosphohydrolase (EC 3.1.3.5), encoded by cbd:CBUD_1318 or bana:BARAN1_0251 or cbu:CBU_1671.
- H2O + ATP + L-Glutamine + Deamido-NAD => NAD + PPi + AMP + L-Glutamate + 2 H+ in the cytosol. Nad(+) Synthase (Glutamine-Hydrolysing) (EC 6.3.5.1), encoded by cbc:CbuK_0726.
- ATP + NAD <=> NADP + ADP + H+ in the cytosol. Rxnbwi-19.X (EC 2.7.1.23), encoded by cbc:CbuK_1159.